Lysine degradation - Brucella suis ATCC 23445
KEGG pathway bmt00310
Organism: Brucella suis ATCC 23445 (Prokaryotes > Bacteria > Alphaproteobacteria > Brucella)
Derived from the reference map by orthology, which does not show that the pathway is active here.
Class: Metabolism > Amino acid metabolism

Reactions
5-Oxopentanoate <=> Glutarate. 5-Oxopentanoate + NAD+ + H2O <=> Glutarate + NADH + H+ (R02401, EC 1.2.1.20). Catalysed by succinate-semialdehyde dehydrogenase / glutarate-semialdehyde dehydrogenase: BSUIS_B1120, BSUIS_B1072, BSUIS_B0402.
(S)-2-Hydroxyglutarate => 2-Oxoglutarate. (S)-2-Hydroxyglutarate + Quinone <=> 2-Oxoglutarate + Hydroquinone (R12217, EC 1.1.5.13). Catalysed by (S)-2-hydroxyglutarate dehydrogenase: BSUIS_B1000.
Glutarate => Glutaryl-CoA. Glutarate + Succinyl-CoA <=> Glutaryl-CoA + Succinate (R13035, EC 2.8.3.-). Catalysed by glutaryl-CoA transferase: BSUIS_A1131, BSUIS_B0230.
Glutaryl-CoA => Crotonoyl-CoA. Glutaryl-CoA + Electron-transferring flavoprotein <=> Crotonoyl-CoA + Reduced electron-transferring flavoprotein + CO2 (R02488, EC 1.3.8.6). Catalysed by glutaryl-CoA dehydrogenase: BSUIS_A1132.
Crotonoyl-CoA => (S)-3-Hydroxybutanoyl-CoA. (S)-3-Hydroxybutanoyl-CoA <=> Crotonoyl-CoA + H2O (R03026, EC 4.2.1.17). Catalysed by enoyl-CoA hydratase: BSUIS_A2022, BSUIS_B0226, BSUIS_B1083; 3-hydroxyacyl-CoA dehydrogenase / enoyl-CoA hydratase / 3-hydroxybutyryl-CoA epimerase: BSUIS_B0785.
(S)-3-Hydroxybutanoyl-CoA <=> Acetoacetyl-CoA. (S)-3-Hydroxybutanoyl-CoA + NAD+ <=> Acetoacetyl-CoA + NADH + H+ (R01975, EC 1.1.1.35). Catalysed by 3-hydroxyacyl-CoA dehydrogenase / enoyl-CoA hydratase / 3-hydroxybutyryl-CoA epimerase: BSUIS_B0785.
Acetoacetyl-CoA => Acetyl-CoA. 2 Acetyl-CoA <=> CoA + Acetoacetyl-CoA (R00238, EC 2.3.1.9). Catalysed by acetyl-CoA C-acetyltransferase: BSUIS_B0786, BSUIS_B0449, BSUIS_B1248.
D-Lysine <=> 6-Amino-2-oxohexanoate (R13034). Catalysed by D-lysine oxidase: BSUIS_B0626.
Delta1-Piperideine-2-carboxylate => L-Pipecolate. L-Pipecolate + NADP+ <=> Delta1-Piperideine-2-carboxylate + NADPH + H+ (R02203, EC 1.5.1.21). Catalysed by delta1-piperideine-2-carboxylate reductase: BSUIS_B0246.
L-Pipecolate => (S)-2,3,4,5-Tetrahydropyridine-2-carboxylate. (S)-2,3,4,5-Tetrahydropyridine-2-carboxylate <=> L-Pipecolate (R08414). Catalysed by L-pipecolate oxidase: BSUIS_B0898.
L-2-Aminoadipate 6-semialdehyde <=> L-2-Aminoadipate (R13037). Catalysed by L-aminoadipate-semialdehyde dehydrogenase: BSUIS_B0901.
2-Oxoadipate => (R)-2-Hydroxyglutarate. 2-Oxoadipate + Oxygen <=> (R)-2-Hydroxyglutarate + CO2 (R13011, EC 1.13.11.93). Catalysed by 2-oxoadipate dioxygenase/decarboxylase: BSUIS_B0900.
[Dihydrolipoyllysine-residue succinyltransferase] S-glutaryldihydrolipoyllysine => Glutaryl-CoA. Glutaryl-CoA + Enzyme N6-(dihydrolipoyl)lysine <=> CoA + [Dihydrolipoyllysine-residue succinyltransferase] S-glutaryldihydrolipoyllysine (R02571, EC 2.3.1.61). Catalysed by 2-oxoglutarate dehydrogenase E2 component (dihydrolipoamide succinyltransferase): sucB (BSUIS_A1762).
Enzyme N6-(dihydrolipoyl)lysine => Enzyme N6-(lipoyl)lysine. Enzyme N6-(dihydrolipoyl)lysine + NAD+ <=> Enzyme N6-(lipoyl)lysine + NADH + H+ (R07618, EC 1.8.1.4). Catalysed by dihydrolipoyl dehydrogenase: lpdA (BSUIS_A1758), lpdA (BSUIS_A1175), lpdA (BSUIS_B0522).
D-Lysine <=> 6-Amino-2-oxohexanoate. D-Lysine + 2-Oxo acid <=> 6-Amino-2-oxohexanoate + D-Amino acid (R02851, EC 2.6.1.21). Catalysed by D-alanine transaminase: BSUIS_B0927.
4-Trimethylammoniobutanal => 4-Trimethylammoniobutanoate. 4-Trimethylammoniobutanal + NAD+ + H2O <=> 4-Trimethylammoniobutanoate + NADH + H+ (R03283, EC 1.2.1.3). Catalysed by aldehyde dehydrogenase (NAD+): BSUIS_B1009.

Compounds on the reference map, across all species
Acetyl-CoA; 2-Oxoglutarate; Glycine; Succinate; L-Lysine; Thiamin diphosphate; Butanoyl-CoA; Acetoacetate; 2-Oxoadipate; Acetoacetyl-CoA; L-Pipecolate; 5-Aminopentanoate; N6-(L-1,3-Dicarboxypropyl)-L-lysine; (S)-2,3,4,5-Tetrahydropyridine-2-carboxylate; Carnitine; Glutarate; Glutaryl-CoA; D-Lysine; Crotonoyl-CoA; L-2-Aminoadipate; 5-Aminopentanamide; (R)-2-Hydroxyglutarate; (3S)-3,6-Diaminohexanoate; (S)-3-Hydroxybutanoyl-CoA; 4-Trimethylammoniobutanal; 4-Trimethylammoniobutanoate; (3S,5S)-3,5-Diaminohexanoate; Procollagen 5-hydroxy-L-lysine; (3S)-3-Hydroxy-N6,N6,N6-trimethyl-L-lysine; Cadaverine; Protein lysine; N6-Acetyl-L-lysine; 5-Acetamidopentanoate; (S)-2-Hydroxyglutarate; 6-Amino-2-oxohexanoate; 5-Oxopentanoate; 5-Phosphooxy-L-lysine; (S)-5-Amino-3-oxohexanoic acid; N6,N6,N6-Trimethyl-L-lysine; D-Lysopine; L-2-Aminoadipate 6-semialdehyde; Delta1-Piperideine-2-carboxylate; 5-(D-Galactosyloxy)-L-lysine-procollagen; (2R,5S)-2,5-Diaminohexanoate; L-3-Aminobutyryl-CoA; Protein N6-methyl-L-lysine; Protein N6,N6-dimethyl-L-lysine; Protein N6,N6,N6-trimethyl-L-lysine; 6-Acetamido-2-oxohexanoate; 2-Amino-5-oxohexanoate; [Dihydrolipoyllysine-residue succinyltransferase] S-glutaryldihydrolipoyllysine; 5-Aminopentanal; Enzyme N6-(lipoyl)lysine; Enzyme N6-(dihydrolipoyl)lysine; L-Hydroxylysine; 4-Carboxy-1-hydroxybutyryl-ThPP

Related pathways
Citrate cycle (TCA cycle); Lysine biosynthesis; Biotin metabolism
